Galactose metabolism in Rhizobium etli (strain CIAT 652)
Subsystem of Path2Models BMID000000142010, a genome-scale metabolic model of Rhizobium etli (strain CIAT 652). It holds 26 reactions and 36 genes.
The model assigns no subsystems; reactions are grouped by the KEGG pathway of their KEGG reaction, so a group may be only a fragment of its pathway. Arrows are two-way because the pipeline did not curate directions.

1. alpha-D-Glucose 1-phosphate 1,6-phosphomutase, EC 5.4.2.10, 5.4.2.2, 5.4.2.5, 5.4.2.6, 5.4.2.8
   alpha-D-glucose 6-phosphate(2-) ⇌ alpha-D-glucose 1-phosphate(2-)  (intracellular)
   Genes: RHECIAT_CH0003865 or MetaCyc_GH4T_3864_MONOMER
   KEGG R00959

2. UTP:alpha-D-glucose-1-phosphate uridylyltransferase, EC 2.7.7.9
   H(+) + diphosphate(3-) + UDP-D-glucose(2-) ⇌ H(+) + UTP (3-) + alpha-D-glucose 1-phosphate(2-)  (intracellular)
   Genes: RHECIAT_CH0003815 or MetaCyc_GH4T_3814_MONOMER
   KEGG R00289

3. UDP-glucose:alpha-D-galactose-1-phosphate uridylyltransferase, EC 2.7.7.12
   alpha-D-galactose 1-phosphate(2-) + UDP-D-glucose(2-) ⇌ alpha-D-glucose 1-phosphate(2-) + UDP-alpha-D-galactose  (intracellular)
   KEGG R00955

4. UDP-glucose 4-epimerase, EC 5.1.3.2
   UDP-D-glucose(2-) ⇌ UDP-alpha-D-galactose  (intracellular)
   Genes: RHECIAT_CH0000073 or RHECIAT_CH0000642 or RHECIAT_CH0004270 or RHECIAT_PC0000262 or RHECIAT_PC0000296 or MetaCyc_GH4T_4534_MONOMER or MetaCyc_GH4T_3431_MONOMER or MetaCyc_GH4T_4680_MONOMER or MetaCyc_GH4T_4714_MONOMER or MetaCyc_GH4T_4843_MONOMER or MetaCyc_GH4T_73_MONOMER or MetaCyc_GH4T_642_MONOMER or MetaCyc_GH4T_2994_MONOMER or MetaCyc_GH4T_3435_MONOMER or MetaCyc_GH4T_3732_MONOMER or MetaCyc_GH4T_4269_MONOMER
   KEGG R00291

5. UDP-D-galactopyranose furanomutase, EC 5.4.99.9
   UDP-alpha-D-galactose ⇌ UDP-alpha-D-galactofuranose  (intracellular)
   KEGG R00505

6. ATP:alpha-D-glucose 6-phosphotransferase, EC 2.7.1.1, 2.7.1.2
   H(+) + alpha-D-glucose 6-phosphate(2-) + ADP ⇌ ATP + alpha-D-glucose  (intracellular)
   Genes: RHECIAT_CH0000216
   KEGG R01786

7. Lactose galactohydrolase, EC 3.2.1.108, 3.2.1.23
   H2O + lactose ⇌ D-galactopyranose + alpha-D-glucose  (intracellular)
   Genes: RHECIAT_CH0003979
   KEGG R01678, R06098

8. alpha-D-Glucose 6-phosphate phosphohydrolase, EC 3.1.3.9
   H2O + alpha-D-glucose 6-phosphate(2-) ⇌ phosphate + alpha-D-glucose  (intracellular)
   Genes: RHECIAT_CH0000216
   KEGG R01788

9. R03634, EC 3.2.1.22
   raffinose + D-galactopyranose ⇌ stachyose + H2O  (intracellular)
   Genes: RHECIAT_PA0000096 or RHECIAT_PA0000101
   KEGG R03634, R06152

10. Stachyose fructohydrolase, EC 3.2.1.26
   stachyose + H2O ⇌ beta-D-fructofuranose + manninotriose  (intracellular)
   Genes: RHECIAT_PC0000037
   KEGG R03635, R06101

11. R05549, EC 3.2.1.22
   melibiose + D-galactopyranose ⇌ manninotriose + H2O  (intracellular)
   Genes: RHECIAT_PA0000096 or RHECIAT_PA0000101
   KEGG R05549, R06096

12. sucrose glucohydrolase, EC 3.2.1.10, 3.2.1.20, 3.2.1.26, 3.2.1.48
   sucrose + H2O ⇌ beta-D-fructofuranose + D-glucopyranose  (intracellular)
   Genes: RHECIAT_CH0000778 or RHECIAT_CH0003254
   KEGG R00801, R06087

13. Raffinose fructohydrolase, EC 3.2.1.26
   H2O + raffinose ⇌ melibiose + beta-D-fructofuranose  (intracellular)
   Genes: RHECIAT_PC0000037
   KEGG R02410, R06100

14. melibiose galactohydrolase, EC 3.2.1.20, 3.2.1.22
   melibiose + H2O ⇌ D-glucopyranose + D-galactopyranose  (intracellular)
   Genes: RHECIAT_PA0000096 or RHECIAT_PA0000101
   KEGG R01101, R06091

15. Raffinose galactohydrolase, EC 3.2.1.22
   H2O + raffinose ⇌ sucrose + D-galactopyranose  (intracellular)
   Genes: RHECIAT_PA0000096 or RHECIAT_PA0000101
   KEGG R01103, R06070

16. Galactosylglycerol galactohydrolase, EC 3.2.1.22
   H2O + 3-beta-D-galactosyl-sn-glycerol ⇌ alditol + D-galactopyranose  (intracellular)
   Genes: RHECIAT_PA0000096 or RHECIAT_PA0000101
   KEGG R01104

17. Epimelibiose galactohydrolase, EC 3.2.1.22
   H2O + Epimelibiose ⇌ D-mannopyranose + D-galactopyranose  (intracellular)
   Genes: RHECIAT_PA0000096 or RHECIAT_PA0000101
   KEGG R01329, R06142

18. Melibiitol galactohydrolase, EC 3.2.1.22
   H2O + 1-O-β-D-glucopyranosyl-D-mannitol ⇌ D-glucitol + D-galactopyranose  (intracellular)
   Genes: RHECIAT_PA0000096 or RHECIAT_PA0000101
   KEGG R02926

19. 3-O-alpha-D-Galactosyl-1D-myo-inositol galactohydrolase, EC 3.2.1.22
   H2O + alpha-D-galactosyl-(1->3)-1D-myo-inositol ⇌ myo-inositol + D-galactopyranose  (intracellular)
   Genes: RHECIAT_PA0000096 or RHECIAT_PA0000101
   KEGG R01194, R06093

20. D-Galactose:NAD+ 1-oxidoreductase, EC 1.1.1.48
   H(+) + NADH(2-) + D-galactono-1,4-lactone ⇌ NAD(+) + D-galactopyranose  (intracellular)
   Genes: RHECIAT_CH0001526
   KEGG R01094

21. D-Galactose:NADP+ 1-oxidoreductase, EC 1.1.1.120, 1.1.1.48
   H(+) + D-galactono-1,4-lactone + NADPH ⇌ NADP(+) + D-galactopyranose  (intracellular)
   Genes: RHECIAT_CH0001526
   KEGG R01097

22. Galactan galactohydrolase, EC 3.2.1.23
   H2O + galactan ⇌ galactan + D-galactopyranose  (intracellular)
   Genes: RHECIAT_CH0002793 or RHECIAT_CH0003979
   KEGG R01105, R06202

23. 2-dehydro-3-deoxy-D-galactonate-6-phosphate D-glyceraldehyde-3-phosphate-lyase (pyruvate-forming), EC 4.1.2.21
   pyruvate + D-glyceraldehyde 3-phosphate ⇌ 6-phosphonato-2-dehydro-3-deoxy-D-galactate(3-)  (intracellular)
   Genes: RHECIAT_CH0000942 or MetaCyc_GH4T_941_MONOMER
   KEGG R01064

24. ATP:2-dehydro-3-deoxy-galactonokinase, EC 2.7.1.58
   H(+) + ADP + 6-phosphonato-2-dehydro-3-deoxy-D-galactate(3-) ⇌ 2-dehydro-3-deoxy-D-galactonate + ATP  (intracellular)
   Genes: RHECIAT_CH0000943 or MetaCyc_GH4T_942_MONOMER
   KEGG R03387

25. D-Galactonate hydro-lyase, EC 4.2.1.6
   D-galactonate ⇌ 2-dehydro-3-deoxy-D-galactonate + H2O  (intracellular)
   Genes: RHECIAT_CH0003971 or MetaCyc_GH4T_3970_MONOMER
   KEGG R03033

26. N-acetyl-D-galactosamine 6-phosphate amidohydrolase, EC 3.5.1.25
   H2O + N-acetyl-D-galactosamine 6-phosphate ⇌ acetate + D-galactosamine 6-phosphate  (intracellular)
   Genes: MetaCyc_GH4T_4325_MONOMER
   KEGG R05168